Terpenoid backbone biosynthesis in Porphyromonas gingivalis ATCC 33277
Subsystem of KBase model GCF_000010505.1, a genome-scale metabolic model of Porphyromonas gingivalis ATCC 33277. It holds 13 reactions and 8 genes.
The model file names no subsystems; reactions are grouped by the subsystem or pathway that their identifiers have in BiGG, VMH, KEGG or MetaCyc, so a group may be only a fragment of its pathway.

1. dimethyallyl diphosphate:NADP+ oxidoreductase, EC 1.17.1.2
   NADPH + H+ + 1-Hydroxy-2-methyl-2-butenyl 4-diphosphate -> H2O + NADP + DMAPP  (cytosol)
   Genes: PGN_RS03090

2. Dimethylallyl-diphosphate:isopentenyl-diphosphate, EC 2.5.1.1
   Isopentenyldiphosphate + DMAPP -> PPi + H+ + Geranyldiphosphate  (cytosol)
   Genes: PGN_RS03860

3. Geranyl-diphosphate:isopentenyl-diphosphate geranyltrans-transferase, EC 2.5.1.10
   Isopentenyldiphosphate + Geranyldiphosphate -> PPi + H+ + Farnesyldiphosphate  (cytosol)
   Genes: PGN_RS03860

4. trans,trans-Farnesyl-diphosphate:isopentenyl-diphosphate farnesyltranstransferase, EC 2.5.1.29
   Isopentenyldiphosphate + Farnesyldiphosphate -> PPi + H+ + Geranylgeranyl diphosphate  (cytosol)
   Genes: PGN_RS03860

5. Undecaprenyl diphosphate synthase, EC 2.5.1.31
   8 Isopentenyldiphosphate + Farnesyldiphosphate <-> 8 PPi + 8 H+ + Bactoprenyl diphosphate  (cytosol)
   Genes: PGN_RS09205 and PGN_RS01425

6. (2E,6E)-farnesyl-diphosphate:isopentenyl-diphosphate farnesyltranstransferase (adding 3 isopentenyl units), EC 2.5.1.83
   3 Isopentenyldiphosphate + Farnesyldiphosphate -> 3 PPi + 3 H+ + all-trans-Hexaprenyl diphosphate  (cytosol)

7. 1-Deoxy-D-xylulose-5-phosphate isomeroreductase, EC 1.1.1.267
   NADP + 2-C-methyl-D-erythritol4-phosphate <-> NADPH + H+ + 1-deoxy-D-xylulose5-phosphate  (cytosol)
   Genes: PGN_RS05520

8. 1-hydroxy-2-methyl-2-(E)-butenyl 4-diphosphate reductase (dmpp), EC 1.17.1.2
   NADH + H+ + 1-Hydroxy-2-methyl-2-butenyl 4-diphosphate -> H2O + NAD + DMAPP  (cytosol)
   Genes: PGN_RS03090

9. isopentenyl-diphosphate:NAD+ oxidoreductase, EC 1.17.1.2
   NADH + H+ + 1-Hydroxy-2-methyl-2-butenyl 4-diphosphate -> H2O + NAD + Isopentenyldiphosphate  (cytosol)
   Genes: PGN_RS03090

10. CTP: 2-C-Methyl-D-erythritol 4-phosphate cytidylyltransferase, EC 2.7.7.60
   CTP + 2-C-methyl-D-erythritol4-phosphate <-> PPi + 4--cytidine5-diphospho-2-C-methyl-D-erythritol  (cytosol)
   Genes: PGN_RS04010

11. ATP:4-(Cytidine 5'-diphospho)-2-C-methyl-D-erythritol 2-phosphotransferase, EC 2.7.1.148
   ATP + 4--cytidine5-diphospho-2-C-methyl-D-erythritol <-> ADP + H+ + 2-phospho-4--cytidine5-diphospho-2-C-methyl-D-erythritol  (cytosol)
   Genes: ispE [PGN_RS04845]

12. 2-Phospho-4-(cytidine 5'-diphospho)-2-C-methyl-D-erythritol CMP-lyase (cyclizing), EC 4.6.1.12
   2-phospho-4--cytidine5-diphospho-2-C-methyl-D-erythritol <-> CMP + 2-C-methyl-D-erythritol2-4-cyclodiphosphate  (cytosol)
   Genes: ispF [PGN_RS00115]

13. isopentenyl-diphosphate:NAD(P)+ oxidoreductase, EC 1.17.1.2
   NADPH + H+ + 1-Hydroxy-2-methyl-2-butenyl 4-diphosphate -> H2O + NADP + Isopentenyldiphosphate  (cytosol)
   Genes: PGN_RS03090